One subsystem of Path2Models BMID000000142201, a genome-scale metabolic model of Thioflavicoccus mobilis 8321: 9 reactions and 8 genes.
The model assigns no subsystems; reactions are grouped by the KEGG pathway of their KEGG reaction, so a group may be only a fragment of its pathway. Arrows are two-way because the pipeline did not curate directions.

- 2-iminoacetate ⇌ glycine in the intracellular. glycine oxidase (EC 1.4.3.19), encoded by Thimo_2492. KEGG R07463.
- L-cysteine zwitterion + [Enzyme]-cysteine ⇌ L-alanine zwitterion + [Enzyme]-S-sulfanylcysteine in the intracellular. L-cysteine:[ThiI] sulfurtransferase (EC 2.8.1.7), encoded by Thimo_2424 or Thimo_2710. KEGG R07460.
- 2-Methyl-4-amino-5-hydroxymethylpyrimidine diphosphate + ADP ⇌ ATP + 4-amino-2-methyl-5-phosphonatomethylpyrimidine(2-) in the intracellular. ATP:4-amino-2-methyl-5-phosphomethylpyrimidine phosphotransferase (EC 2.7.4.7), encoded by Thimo_0071. KEGG R04509.
- H(+) + ADP + 4-amino-2-methyl-5-phosphonatomethylpyrimidine(2-) ⇌ ATP + 4-amino-5-hydroxymethyl-2-methylpyrimidine in the intracellular. ATP:4-amino-5-hydroxymethyl-2-methylpyrimidine 5-phosphotransferase (EC 2.7.1.49), encoded by Thimo_0071. KEGG R03471.
- 4-amino-5-hydroxymethyl-2-methylpyrimidine ⇌ 5-amino-1-(5-phosphonato-D-ribosyl)imidazol-3-ium in the intracellular. R03472, encoded by Thimo_1734. KEGG R03472.
- H(+) + 2-Methyl-4-amino-5-hydroxymethylpyrimidine diphosphate + 4-methyl-5-(2-phosphonatooxyethyl)thiazole(2-) ⇌ diphosphate(3-) + thiamine(1+) monophosphate(2-) in the intracellular. 2-methyl-4-amino-5-hydroxymethylpyrimidine-diphosphate:4-methyl-5-(2-phosphoethyl)-thiazole 2-methyl-4-aminopyridine-5-methenyltransferase (EC 2.5.1.3), encoded by Thimo_0070. KEGG R03223.
- ATP + thiamine(1+) monophosphate(2-) ⇌ ADP + Thiamine diphosphate in the intracellular. ATP:thiamin-phosphate phosphotransferase (EC 2.7.4.16), encoded by Thimo_0209. KEGG R00617.
- H2O + Thiamine diphosphate ⇌ H(+) + thiamine(1+) monophosphate(2-) + phosphate in the intracellular. Thiamin diphosphate phosphohydrolase (EC 3.6.1.15), encoded by Thimo_0209. KEGG R00615.
- H(+) + pyruvate + D-glyceraldehyde 3-phosphate ⇌ CO(2) + 1-deoxy-D-xylulose 5-phosphate(2-) in the intracellular. 1-Deoxy-D-xylulose-5-phosphate pyruvate-lyase (carboxylating) (EC 2.2.1.7), encoded by Thimo_0763. KEGG R05636.

Genes: Thimo_0209, Thimo_2492, Thimo_2424, Thimo_2710, Thimo_1734, Thimo_0071, Thimo_0070, Thimo_0763

Subsystem: Thiamine metabolism